Vitamin B2 metabolism in Clostridium difficile NAP07
Subsystem of AGORA 1.03 Clostridium difficile NAP07, a genome-scale metabolic model of Clostridium difficile NAP07. It holds 11 reactions and 8 genes.

1. 3,4-Dihydroxy-2-butanone-4-phosphate synthase, EC 4.1.99.12
   D-ribulose 5-phosphate(2-) => 3,4-dihydroxy-2-butanone 4-phosphate + Formate + H+  (cytosol)
   Genes: 525258.3.peg.2340

2. riboflavin synthase, EC 2.5.1.78, 2.5.1.9
   4-(1-D-Ribitylamino)-5-aminouracil + 3,4-dihydroxy-2-butanone 4-phosphate => 6,7-Dimethyl-8-(1-D-ribityl)lumazine + 2 H2O + phosphate  (cytosol)
   Genes: 525258.3.peg.2339

3. riboflavin synthase, EC 2.5.1.9
   2 6,7-Dimethyl-8-(1-D-ribityl)lumazine => 4-(1-D-Ribitylamino)-5-aminouracil + Riboflavin  (cytosol)
   Genes: 525258.3.peg.2341

4. Riboflavin Kinase, EC 2.7.1.26
   ATP + Riboflavin => ADP + FMN + H+  (cytosol)
   Genes: 525258.3.peg.3063

5. FMN Adenylyltransferase, EC 2.7.7.2
   ATP + FMN + H+ => FAD + Diphosphate  (cytosol)
   Genes: 525258.3.peg.3063

6. GTP cyclohydrolase II
   GTP + 3 H2O => 2,5-Diamino-6-hydroxy-4-(5-phosphoribosylamino)-pyrimidine + Formate + 2 H+ + Diphosphate  (cytosol)
   Genes: 525258.3.peg.2340

7. diaminohydroxyphosphoribosylaminopyrimidine deaminase
   2,5-Diamino-6-hydroxy-4-(5-phosphoribosylamino)-pyrimidine + H2O + H+ => 5-Amino-6-(5-phosphoribosylamino)uracil + Ammonium  (cytosol)
   Genes: 525258.3.peg.2342

8. 5-amino-6-(5-phosphoribosylamino)uracil reductase, EC 1.1.1.193
   5-Amino-6-(5-phosphoribosylamino)uracil + H+ + NADPH => 5-Amino-6-(5-phosphoribitylamino)uracil + NADP+  (cytosol)
   Genes: 525258.3.peg.2342

9. pyrimidine phosphatase, EC 3.1.3.-, 3.1.3.104
   5-Amino-6-(5-phosphoribitylamino)uracil + H2O => 4-(1-D-Ribitylamino)-5-aminouracil + phosphate  (cytosol)

10. GTP diphosphokinase, EC 2.7.6.5
   ATP + GTP => AMP + Guanosine 3-diphosphate 5-triphosphate + H+  (cytosol)
   Genes: 525258.3.peg.1317 or 525258.3.peg.387

11. 5-Nucleotidase (dTMP), EC 3.1.3.35, 3.1.3.5, 3.1.3.89
   H2O + NMN => phosphate + N-Ribosylnicotinamide  (cytosol)
   Genes: 525258.3.peg.1500

Genes: 525258.3.peg.2342, 525258.3.peg.2340, 525258.3.peg.3063, 525258.3.peg.1317, 525258.3.peg.387, 525258.3.peg.1500, 525258.3.peg.2339, 525258.3.peg.2341